One subsystem of EMBL GEMs Mycobacterium vanbaalenii PYR 1, a genome-scale metabolic model of Mycobacterium vanbaalenii PYR 1: 14 reactions and 21 genes.
The model file names no subsystems; reactions are grouped by the subsystem or pathway that their identifiers have in BiGG, VMH, KEGG or MetaCyc, so a group may be only a fragment of its pathway.

1. Acetate kinase, EC 2.7.2.15
   Acetate + ATP <-> Acetyl phosphate + ADP  (cytosol)
   Genes: WP_011777976.1 or WP_011781828.1

2. Phosphotransacetylase, EC 2.3.1.8
   Acetyl-CoA + Phosphate <-> Acetyl phosphate + CoA  (cytosol)
   Genes: WP_011777975.1

3. Acetyl-CoA synthetase, EC 6.2.1.1
   Acetate + ATP + CoA -> Acetyl-CoA + AMP + Diphosphate  (cytosol)
   Genes: WP_011778670.1 or WP_036375194.1 or WP_041307168.1

4. Acetaldehyde dehydrogenase (acetylating), EC 1.2.1.10
   Acetaldehyde + CoA + NAD+ <-> Acetyl-CoA + H+ + NADH  (cytosol)
   Genes: WP_011777763.1 or WP_011781546.1 or WP_011782376.1 or WP_011782683.1

5. Acetaldehyde dehydrogenase
   Acetyl-CoA + 2 H+ + 2 NADH -> CoA + Ethanol + 2 NAD+  (cytosol)
   Genes: WP_011777763.1 or WP_011782683.1

6. Alcohol dehydrogenase (ethanol), EC 1.1.1.71
   Ethanol + NAD+ <-> Acetaldehyde + H+ + NADH  (cytosol)
   Genes: WP_011777763.1 or WP_011777944.1 or WP_011780280.1 or WP_011782305.1 or WP_011782411.1 or WP_011782600.1 or WP_011782603.1 or WP_011782683.1

7. Alcohol dehydrogenase  reverse rxn  acetaldehyde   ethanol, EC 1.1.1.71
   Acetaldehyde + H+ + NADH -> Ethanol + NAD+  (cytosol)
   Genes: WP_011777944.1 or WP_011780280.1 or WP_011782683.1

8. Aldose reductase (acetol)
   Acetol + H+ + NADPH -> (S)-Propane-1,2-diol + NADP+  (cytosol)

9. (S)-Malate:(acceptor) oxidoreductase, EC 1.1.5.4
   FAD + L-Malate -> FADH2 + Oxaloacetate  (cytosol)
   Genes: WP_011779526.1

10. Oxaloacetate decarboxylase, EC 4.1.1.3
   H+ + Oxaloacetate -> CO2 + Pyruvate  (cytosol)
   Genes: WP_011782034.1

11. Pyruvate synthase
   CoA + 2 Flavodoxin semi oxidized + Pyruvate -> Acetyl-CoA + CO2 + 2 Flavodoxin reduced + H+  (cytosol)
   Genes: WP_041308024.1

12. Pyruvate decarboxylase, EC 4.1.1.1
   H+ + Pyruvate -> Acetaldehyde + CO2  (cytosol)
   Genes: WP_011780093.1

13. D-Lactaldehyde NAD+ oxidoreductase (glutathione-formylating)
   Reduced glutathione + D-Lactaldehyde + NAD+ <-> H+ + (R)-S-Lactoylglutathione + NADH  (cytosol)
   Genes: WP_011782411.1

14. L LACD
   L-Lactate + 2 Ferricytochrome c -> Pyruvate + 2 Ferrocytochrome c C42H53FeN8O6S2  (cytosol)
   Genes: WP_011778563.1

Genes: WP_011777763.1, WP_011781546.1, WP_011782376.1, WP_011782683.1, WP_011777976.1, WP_011781828.1, WP_011778670.1, WP_036375194.1, WP_041307168.1, WP_011777944.1, WP_011780280.1, WP_011782305.1, WP_011782411.1, WP_011782600.1, WP_011782603.1, WP_011779526.1, WP_011778563.1, WP_011782034.1, WP_041308024.1, WP_011777975.1, WP_011780093.1

Subsystem: Pyruvate metabolism